Methane metabolism in Helicobacter pylori PeCan18
Subsystem of 1163742.3 (emmamglass/PATHGENN), a genome-scale metabolic model of Helicobacter pylori PeCan18. It holds 5 reactions and 5 genes.
The model file names no subsystems; reactions are grouped by the subsystem or pathway that their identifiers have in BiGG, VMH, KEGG or MetaCyc, so a group may be only a fragment of its pathway.
The model names genes by KEGG entries, such as geb:GM18_3695. These are probably homologs, not this organism's own genes.

- Formate + NADP → CO2 + NADPH in the cytosol. Formate dehydrogenase (NADP+) (EC 1.17.1.10, 1.2.1.43), encoded by geb:GM18_3695.
- Glycerone-phosphate + Glyceraldehyde3-phosphate ⇌ D-fructose-1,6-bisphosphate in the cytosol. Fructose-Bisphosphate Aldolase, Putative (EC 4.1.2.13), encoded by hpj:jhp_0162.
- H2O + D-fructose-1,6-bisphosphate ⇌ Phosphate + D-fructose-6-phosphate in the cytosol. Fructose-1,6-Bisphosphatase, Putative / D-Fructose-1,6-Bisphosphate 1-Phosphohydrolase, Putative / Fbpase, Putative (EC 3.1.3.11), encoded by hca:HPPC18_06840.
- H4MPT + L-Serine ⇌ 5,10-Methylenetetrahydromethanopterin + H2O + Glycine in the cytosol. 5,10-methylenetetrahydromethanopterin:glycine hydroxymethyltransferase (EC 2.1.2.-, 2.1.2.1), encoded by hca:HPPC18_00915.
- Coenzyme F420 + H+ + H2 ⇌ Reduced coenzyme F420 in the cytosol. Hydrogen:Coenzyme F420 Oxidoreductase (EC 1.12.98.1), encoded by mvo:Mvol_0588.

Genes: geb:GM18_3695, hpj:jhp_0162, hca:HPPC18_06840, hca:HPPC18_00915, mvo:Mvol_0588